Phosphatidylethanolamine Biosynthesis PE(18:4(6Z,9Z,12Z,15Z)/22:2(13Z,16Z)) (SMP0087755, PW088774)

Organism: Rattus norvegicus
Category: Metabolite Pathway / Metabolic
Propagated by homology from PW016268

Reactions and transport:
1. PC(18:4(6Z,9Z,12Z,15Z)/22:2(13Z,16Z)) + L-Serine => Choline + PS(18:4(6Z,9Z,12Z,15Z)/22:2(13Z,16Z)); catalyst: Phosphatidylserine synthase 1 (Ptdss1); EC 2.7.8.-
2. Transport: PS(18:4(6Z,9Z,12Z,15Z)/22:2(13Z,16Z)) [Endoplasmic Reticulum Membrane] => PS(18:4(6Z,9Z,12Z,15Z)/22:2(13Z,16Z)) [Mitochondrial Inner Membrane]
3. PS(18:4(6Z,9Z,12Z,15Z)/22:2(13Z,16Z)) => PE(18:4(6Z,9Z,12Z,15Z)/22:2(13Z,16Z)) + Carbon dioxide; catalyst: Phosphatidylserine decarboxylase proenzyme, mitochondrial (Pisd)
4. Transport: PE(18:4(6Z,9Z,12Z,15Z)/22:2(13Z,16Z)) [Endoplasmic Reticulum Membrane] => PE(18:4(6Z,9Z,12Z,15Z)/22:2(13Z,16Z)) [Mitochondrial Inner Membrane]
5. Ethanolamine + Adenosine triphosphate => Adenosine diphosphate + Hydrogen Ion + O-Phosphoethanolamine; catalyst: Choline/ethanolamine kinase (Chka); EC 2.7.1.82
6. Cytidine triphosphate + O-Phosphoethanolamine => CDP-Ethanolamine + Pyrophosphate; catalyst: Ethanolamine-phosphate cytidylyltransferase (Pcyt2); EC 2.7.7.14
7. CDP-Ethanolamine + DG(18:4(6Z,9Z,12Z,15Z)/22:2(13Z,16Z)/0:0) => Cytidine monophosphate + PE(18:4(6Z,9Z,12Z,15Z)/22:2(13Z,16Z)); catalyst: Cholinephosphotransferase 1 (Chpt1)

Linked pathways:
Phosphatidylcholine Biosynthesis via PC(18:4(6Z,9Z,12Z,15Z)/22:2(13Z,16Z))

Proteins:
Phosphatidylserine decarboxylase proenzyme, mitochondrial (Pisd, D3ZAW2); Phosphatidylserine synthase 1 (Ptdss1, Q5PQL5); Ethanolamine-phosphate cytidylyltransferase (Pcyt2, O88637); Choline kinase alpha (Chka, Q01134); Cholinephosphotransferase 1 (Chpt1, Q66H21)

Metabolites:
Adenosine diphosphate; Adenosine triphosphate; CDP-Ethanolamine; Carbon dioxide; Choline; Cytidine monophosphate; Cytidine triphosphate; DG(18:4(6Z,9Z,12Z,15Z)/22:2(13Z,16Z)/0:0); Ethanolamine; Hydrogen Ion; L-Serine; O-Phosphoethanolamine; PC(18:4(6Z,9Z,12Z,15Z)/22:2(13Z,16Z)); PE(18:4(6Z,9Z,12Z,15Z)/22:2(13Z,16Z)); PS(18:4(6Z,9Z,12Z,15Z)/22:2(13Z,16Z)); Pyrophosphate

Description:
Phosphatidylethanolamines (PE) are a class of phospholipids that incorporate a phosphoric acid headgroup into a diacylglycerol backbone. They are the second most abundant phospholipid in eukaryotic cell membranes, and contrary to phosphatidylcholine, it is concentrated with phosphatidylserine in the cell membrane's inner leaflet. In the visualization, all enzymes that are dark green in colour are membrane-localized. The first pathway synthesizes phosphatidylethanolamine from ethanolamine via the Kennedy pathway. First, the cytosol-localized enzyme choline/ethanolamine kinase catalyzes the conversion of choline into phosphocholine. Second, choline-phosphate cytidylyltransferase, localized to the endoplasmic reticulum membrane, catalyzes the conversion of phosphocholine to CDP-choline. Last, choline/ethanolaminephosphotransferase catalyzes phosphatidylcholine biosynthesis from CDP-choline. It requires either magnesium or manganese ions as cofactors. Phosphatidylethanolamine is also synthesized from phosphatidylserine at the mitochondrial inner membrane by phosphatidylserine decarboxylase. Phosphatidylserine, itself, is synthesized using a base-exchange reaction with phosphatidylcholine. This reaction is catalyzed by phosphatidylserine synthase which is located in the endoplasmic reticulum membrane.

References:
PMID 15057822, PMID 15632090, PMID 22673903, PMID 15489334, PMID 6862014, PMID 2618245